EMBL GEMs Glutamicibacter arilaitensis KLBMP 5180: Transport, extracellular
Organism: Glutamicibacter arilaitensis KLBMP 5180
50 reactions and 46 genes.
The model file names no subsystems; reactions are grouped by the subsystem or pathway that their identifiers have in BiGG, VMH, KEGG or MetaCyc, so a group may be only a fragment of its pathway.

1. 4 aminobutyrate reversible transport in via proton symport (ABUTt2r)
   4-Aminobutanoate [extracellular space] + H+ [extracellular space] <-> 4-Aminobutanoate [cytosol] + H+ [cytosol]
   Genes: WP_060702946.1

2. Acetoacetate transport via proton symport (ACACt2)
   Acetoacetate [extracellular space] + H+ [extracellular space] <-> Acetoacetate [cytosol] + H+ [cytosol]
   Genes: WP_098945493.1

3. Acetaldehyde reversible transport (ACALDt)
   Acetaldehyde [extracellular space] <-> Acetaldehyde [cytosol]
   Genes: none (spontaneous)

4. N-acetylneuraminate proton symport (ACNAMt2)
   N-Acetylneuraminate [extracellular space] + H+ [extracellular space] -> N-Acetylneuraminate [cytosol] + H+ [cytosol]
   Genes: WP_060701340.1

5. 2 oxoglutarate reversible transport via symport (AKGt2r)
   2-Oxoglutarate [extracellular space] + H+ [extracellular space] <-> 2-Oxoglutarate [cytosol] + H+ [cytosol]
   Genes: WP_060700281.1

6. L alanine reversible transport via proton symport (ALAt2r)
   L-Alanine [extracellular space] + H+ [extracellular space] <-> L-Alanine [cytosol] + H+ [cytosol]
   Genes: WP_060700421.1 or WP_060702637.1 or WP_084793284.1

7. Alanine-Sodium symporter (ALAt4)
   L-Alanine [extracellular space] + Sodium [extracellular space] -> L-Alanine [cytosol] + Sodium [cytosol]
   Genes: WP_060702637.1

8. L arganine reversible transport via proton symport (ARGt2r)
   L-Arginine [extracellular space] + H+ [extracellular space] -> L-Arginine [cytosol] + H+ [cytosol]
   Genes: WP_060702579.1 or WP_060702714.1 or (WP_060700843.1 and WP_060702460.1)

9. ARGtiDF (ARGt5r)
   L-Arginine [extracellular space] <-> L-Arginine [cytosol]
   Genes: WP_098945480.1

10. Aspartate transport via proton symport (2 H) (ASPt2_2)
   L-Aspartate [extracellular space] + 2 H+ [extracellular space] -> L-Aspartate [cytosol] + 2 H+ [cytosol]
   Genes: WP_098945526.1

11. Butyrate transport via proton symport, reversible (BUTt2r)
   Butyrate (n-C4:0) [extracellular space] + H+ [extracellular space] <-> Butyrate (n-C4:0) [cytosol] + H+ [cytosol]
   Genes: WP_098945493.1

12. Benzoate transport (diffusion) (BZt)
   Benzoate [extracellular space] <-> Benzoate [cytosol]
   Genes: none (spontaneous)

13. Choline transport via proton symport (CHLt2)
   Choline [extracellular space] + H+ [extracellular space] <-> Choline [cytosol] + H+ [cytosol]
   Genes: WP_084793128.1

14. Citrate reversible transport via symport (CITt2r)
   Citrate [extracellular space] + H+ [extracellular space] -> Citrate [cytosol] + H+ [cytosol]
   Genes: WP_060700462.1

15. CO2 transporter via diffusion (CO2t)
   CO2 [extracellular space] <-> CO2 [cytosol]
   Genes: none (spontaneous)

16. Cytidine transport in via sodium symport (CYTDt4)
   Cytidine [extracellular space] + Sodium [extracellular space] -> Cytidine [cytosol] + Sodium [cytosol]

17. D lactate transport via proton symport (D_LACt2)
   H+ [extracellular space] + D-Lactate [extracellular space] <-> H+ [cytosol] + D-Lactate [cytosol]
   Genes: WP_060702621.1

18. Deoxyribose transport via ABC system (DRIBabc)
   ATP [cytosol] + H2O [cytosol] + Deoxyribose [extracellular space] -> ADP [cytosol] + H+ [cytosol] + Phosphate [cytosol] + Deoxyribose [cytosol]
   Genes: WP_060702563.1 and WP_060702565.1 and WP_060702566.1 and WP_084793276.1

19. Deoxyuridine transport in via proton symport (DURIt2)
   Deoxyuridine [extracellular space] + H+ [extracellular space] -> Deoxyuridine [cytosol] + H+ [cytosol]

20. Ethanolamine transport via diffusion  extracellular (ETHAt)
   Ethanolamine [extracellular space] <-> Ethanolamine [cytosol]

21. Fumarate transport via proton symport (2 H) (FUMt2_2)
   Fumarate [extracellular space] + 2 H+ [extracellular space] -> Fumarate [cytosol] + 2 H+ [cytosol]
   Genes: WP_098945526.1

22. D-glucose transport in via proton symport (GLCt2)
   D-Glucose [extracellular space] + H+ [extracellular space] -> D-Glucose [cytosol] + H+ [cytosol]
   Genes: WP_060700513.1

23. Glyceraldehyde facilitated diffusion (GLYALDt)
   D-Glyceraldehyde [extracellular space] <-> D-Glyceraldehyde [cytosol]
   Genes: WP_060701647.1

24. Glycolate transport via proton symport, reversible (GLYCLTt2r)
   Glycolate [extracellular space] + H+ [extracellular space] <-> Glycolate [cytosol] + H+ [cytosol]
   Genes: WP_060702621.1

25. Glycerol transport via channel (GLYCt)
   Glycerol [cytosol] <-> Glycerol [extracellular space]
   Genes: WP_060701647.1

26. Glycine reversible transport via proton symport (GLYt2r)
   Glycine [extracellular space] + H+ [extracellular space] <-> Glycine [cytosol] + H+ [cytosol]
   Genes: WP_060702637.1 or WP_084793284.1

27. Guanine reversible transport via proton symport (GUAt2r)
   Guanine [extracellular space] + H+ [extracellular space] -> Guanine [cytosol] + H+ [cytosol]
   Genes: WP_060700293.1 or WP_060702719.1

28. H2O transport via diffusion (H2Ot)
   H2O [extracellular space] <-> H2O [cytosol]
   Genes: WP_060702834.1 (can also be spontaneous)

29. H2St
   Hydrogen sulfide [extracellular space] <-> Hydrogen sulfide [cytosol]
   Genes: none (spontaneous)

30. Hypoxanthine reversible transport via proton symport (HXANt2r)
   H+ [extracellular space] + Hypoxanthine [extracellular space] -> H+ [cytosol] + Hypoxanthine [cytosol]
   Genes: WP_060700293.1 or WP_060702719.1

31. L-idonate transport via proton symport, reversible (IDONt2r), EC 3.6.3
   H+ [extracellular space] + L-Idonate [extracellular space] <-> H+ [cytosol] + L-Idonate [cytosol]
   Genes: WP_060701525.1

32. Potassium reversible transport  via proton symport (Kt2r)
   H+ [extracellular space] + Potassium [extracellular space] -> H+ [cytosol] + Potassium [cytosol]
   Genes: WP_060701844.1 or WP_098945488.1 or (WP_060703454.1 and WP_084793311.1)

33. L lactate reversible transport via proton symport (L_LACt2r)
   H+ [extracellular space] + L-Lactate [extracellular space] <-> H+ [cytosol] + L-Lactate [cytosol]
   Genes: WP_060702621.1

34. L lysine reversible transport via proton symport (LYSt2r)
   H+ [extracellular space] + L-Lysine [extracellular space] -> H+ [cytosol] + L-Lysine [cytosol]
   Genes: WP_060700188.1

35. LYStiDF (LYSt5r)
   L-Lysine [extracellular space] <-> L-Lysine [cytosol]
   Genes: WP_098945480.1

36. Malate transport via proton symport (2 H) (MALt2_2)
   2 H+ [extracellular space] + L-Malate [extracellular space] -> 2 H+ [cytosol] + L-Malate [cytosol]
   Genes: WP_098945526.1

37. Methanol diffusion (MEOHt2)
   Methanol [extracellular space] <-> Methanol [cytosol]

38. Sodium proton antiporter  HNA is 11 (NAt3_1)
   Sodium [cytosol] + H+ [extracellular space] -> H+ [cytosol] + Sodium [extracellular space]
   Genes: WP_022874324.1 or WP_060700456.1 or WP_060702399.1 or WP_060702401.1 or WP_060702402.1 or WP_084793256.1

39. Ammonia reversible transport (NH4t)
   Ammonium [extracellular space] <-> Ammonium [cytosol]
   Genes: WP_060703365.1 (can also be spontaneous)

40. NO transport (diffusion) (NOt)
   Nitric oxide [extracellular space] <-> Nitric oxide [cytosol]

41. O2 transport  diffusion (O2t)
   O2 [extracellular space] <-> O2 [cytosol]
   Genes: none (spontaneous)

42. Ornithine transport via diffusion (ORNt)
   Ornithine [extracellular space] <-> Ornithine [cytosol]
   Genes: WP_098945480.1

43. Phosphate reversible transport via symport (PIt2r)
   H+ [extracellular space] + Phosphate [extracellular space] <-> H+ [cytosol] + Phosphate [cytosol]
   Genes: WP_060700241.1

44. Pantothenate reversible transport via proton symport (PNTOt2)
   H+ [extracellular space] + (R)-Pantothenate [extracellular space] <-> H+ [cytosol] + (R)-Pantothenate [cytosol]
   Genes: WP_060701027.1

45. L proline reversible transport via proton symport (PROt2r)
   H+ [extracellular space] + L-Proline [extracellular space] <-> H+ [cytosol] + L-Proline [cytosol]
   Genes: WP_060700327.1 or WP_060700351.1 or WP_060700715.1 or WP_060702515.1

46. Na+/Proline-L symporter (PROt4)
   Sodium [extracellular space] + L-Proline [extracellular space] -> Sodium [cytosol] + L-Proline [cytosol]
   Genes: WP_060702515.1

47. Spermidine transport out via proton antiport (SPMDt3)
   Spermidine [cytosol] + H+ [extracellular space] -> H+ [cytosol] + Spermidine [extracellular space]
   Genes: WP_060701461.1

48. Succinate transport via proton symport (2 H) (SUCCt2_2)
   2 H+ [extracellular space] + Succinate [extracellular space] -> 2 H+ [cytosol] + Succinate [cytosol]
   Genes: WP_098945526.1

49. Succinate transport via proton symport (SUCCt2r)
   H+ [extracellular space] + Succinate [extracellular space] <-> H+ [cytosol] + Succinate [cytosol]
   Genes: WP_084793153.1 or WP_098945526.1

50. Urea transport via facilitate diffusion (UREAt)
   Urea [extracellular space] <-> Urea [cytosol]
   Genes: WP_060701647.1